One subsystem of AGORA 1.03 Desulfovibrio desulfuricans subsp. desulfuricans DSM 642, a genome-scale metabolic model of Desulfovibrio desulfuricans subsp. desulfuricans DSM 642: 3 reactions and 3 genes.

1. Aminobutyraldehyde Dehydrogenase, EC 1.2.1.-, 1.2.1.19, 1.2.1.3
   4-Aminobutanal + H2O + NAD+ → 4-Aminobutanoate + 2 H+ + NADH  (cytosol)
   Genes: g.207114.CDS.1694 or g.207114.CDS.111

2. Aspartate 1-Decarboxylase, EC 4.1.1.11, 4.1.1.15
   L-aspartate(1-) + H+ → beta-alanine + CO2  (cytosol)
   Genes: g.207114.CDS.2676

3. Beta-Aminopropion Aldehyde:NAD+ Oxidoreductase
   beta-Aminopropion aldehyde + H2O + NAD+ → beta-alanine + 2 H+ + NADH  (cytosol)
   Genes: g.207114.CDS.111

Genes: g.207114.CDS.1694, g.207114.CDS.111, g.207114.CDS.2676

Subsystem: beta-Alanine metabolism